Folate biosynthesis in Helicobacter pylori 26695
Subsystem of Helicobacter pylori 26695 (matthiaskoenig/cy3sbml), a genome-scale metabolic model of Helicobacter pylori 26695. It holds 3 reactions and 3 genes.
The model file names no subsystems; reactions are grouped by the subsystem or pathway that their identifiers have in BiGG, VMH, KEGG or MetaCyc, so a group may be only a fragment of its pathway.

1. Dihydroneopterin aldolase (DHNPA)
   Dihydroneopterin → Glycolaldehyde + H+ + M 2 Amino 4 hydroxy 6 hydroxymethyl 7 8 dihydropteridine -  (cytosol)
   Genes: HP1510

2. Dihydropteroate synthase (DHPS)
   4-Aminobenzoate + M 2 Amino 4 hydroxy 6 hydroxymethyl 7 8 dihydropteridine - → H2O + Dihydropteroate  (cytosol)
   Genes: HP1232

3. PABB, EC 2.6.1.85
   chorismate + Ammonium → H2O + 4-amino-4-deoxychorismate  (cytosol)
   Genes: HP0293